Phenylalanine metabolism in Porphyromonas uenonis 60 3
Subsystem of AGORA2 Porphyromonas uenonis 60 3, a genome-scale metabolic model of Porphyromonas uenonis 60 3, version 2.01. It holds 8 reactions and 8 genes.
Reactions are grouped by the subsystem they have in other AGORA2 strains.

1. 3-deoxy-D-arabino-heptulosonate 7-phosphate synthetase (DDPA), EC 4.1.2.15
   D-Erythrose 4-phosphate + H2O + Phosphoenolpyruvate -> 2-Dehydro-3-deoxy-D-arabino-heptonate 7-phosphate + phosphate  (cytoplasm)
   Genes: g.2611.peg.776
   MetaNetX MNXR1486

2. 3-dehydroquinate synthase (DHQS), EC 4.2.3.4
   2-Dehydro-3-deoxy-D-arabino-heptonate 7-phosphate -> 3-Dehydroquinate + phosphate  (cytoplasm)
   Genes: g.2611.peg.480
   MetaNetX MNXR1594

3. 3-dehydroquinate dehydratase, irreversible (DHQTi), EC 4.2.1.10
   3-Dehydroquinate -> 3-Dehydroshikimate + H2O  (cytoplasm)
   Genes: g.2611.peg.1420
   MetaNetX MNXR55233

4. shikimate dehydrogenase (SHK3Dr), EC 1.1.1.25
   3-Dehydroshikimate + H+ + NADPH <-> NADP+ + Shikimate  (cytoplasm)
   Genes: g.2611.peg.662
   MetaNetX MNXR55917

5. shikimate kinase (SHKK), EC 2.7.1.71
   ATP + Shikimate -> ADP + H+ + Shikimate 5-phosphate  (cytoplasm)
   Genes: 596327.3.762_1.peg
   MetaNetX MNXR4842

6. 3-phosphoshikimate 1-carboxyvinyltransferase (PSCVT), EC 2.5.1.19
   Phosphoenolpyruvate + Shikimate 5-phosphate <-> 5-O-(1-Carboxyvinyl)-3-phosphoshikimate + phosphate  (cytoplasm)
   Genes: 596327.3.1642.peg
   MetaNetX MNXR4464

7. chorismate synthase (CHORS), EC 4.2.3.5
   5-O-(1-Carboxyvinyl)-3-phosphoshikimate -> chorismate + phosphate  (cytoplasm)
   Genes: 596327.3.518_9.peg
   MetaNetX MNXR1160

8. chorismate mutase (CHORM), EC 5.4.99.5
   chorismate -> Prephenate  (cytoplasm)
   Genes: 596327.3.298.peg
   MetaNetX MNXR1159

Genes: 596327.3.298.peg, 596327.3.518_9.peg, g.2611.peg.776, g.2611.peg.480, g.2611.peg.1420, 596327.3.1642.peg, g.2611.peg.662, 596327.3.762_1.peg